# Nitrogen cycle - Yimella sp. cx-51
KEGG pathway yim01310
Organism: Yimella sp. cx-51 (Prokaryotes > Bacteria > Actinomycetota > Yimella)
Derived from the reference map by orthology, which does not show that the pathway is active here.
Class: Pathway map

[Dissimilatory nitrate reduction, nitrate => ammonia (module M00530, partly present)]
1. Nitrate => Nitrite. Nitrite + Acceptor + H2O <=> Nitrate + Reduced acceptor (R00798, EC 1.7.99.-). Catalysed by nitrate reductase / nitrite oxidoreductase, alpha subunit: J5M86_04460; nitrate reductase / nitrite oxidoreductase, beta subunit: narH (J5M86_04465); nitrate reductase gamma subunit: narI (J5M86_04475). Alternatively: Nitrate + Hydroquinone <=> Nitrite + Quinone + H2O (R09497, EC 1.7.5.1). Catalysed by nitrate reductase / nitrite oxidoreductase, alpha subunit: J5M86_04460; nitrate reductase / nitrite oxidoreductase, beta subunit: narH; nitrate reductase gamma subunit: narI.
2. Nitrite => Ammonia. Reaction R00787 or R05712. No gene is listed for this step.
